A KEGG organism pathway
Organism: Rhodovulum sp. MB263 (Prokaryotes > Bacteria > Alphaproteobacteria > Rhodovulum)
Derived from the reference map by orthology, which does not show that the pathway is active here.

[Reaction sequence 1 (genes listed for only part of it)]
(1) D-Glucose 1-phosphate => UDP-glucose. UTP + D-Glucose 1-phosphate <=> Diphosphate + UDP-glucose (R00289, EC 2.7.7.9). Catalysed by UTP--glucose-1-phosphate uridylyltransferase: B5V46_02900, B5V46_12170, B5V46_00665.
(2) UDP-glucose => Amylose. Reaction R00292. No gene is listed for this step.
(3) From the substrate of step 1: D-Glucose 1-phosphate => ADP-glucose. ATP + D-Glucose 1-phosphate <=> Diphosphate + ADP-glucose (R00948, EC 2.7.7.27). Catalysed by glucose-1-phosphate adenylyltransferase: B5V46_08865.
(4) ADP-glucose => Amylose. ADP-glucose + Amylose <=> ADP + Amylose (R02421, EC 2.4.1.21). Catalysed by starch synthase: B5V46_08870.
(5) Amylose <=> Starch (R02110, EC 2.4.1.18). Catalysed by 1,4-alpha-glucan branching enzyme: B5V46_07295, B5V46_08860.

[Reaction sequence 2]
(1) Starch => D-Glucose 1-phosphate. Starch + Orthophosphate <=> Amylose + D-Glucose 1-phosphate (R02111, EC 2.4.1.1). Catalysed by glycogen phosphorylase: B5V46_08855; 4-alpha-glucanotransferase: B5V46_08880.
(2) D-Glucose 1-phosphate <=> D-Glucose 6-phosphate (R08639, EC 5.4.2.2). Catalysed by phosphoglucomutase: B5V46_14525.

[Further reactions]
- Starch => Maltodextrin. Starch + n H2O <=> (n+1) Maltodextrin (R11261, EC 3.2.1.68). Catalysed by isoamylase: B5V46_08875.
- D-Glucose => D-Glucose 6-phosphate. ATP + D-Glucose <=> ADP + D-Glucose 6-phosphate (R00299, EC 2.7.1.2). Catalysed by glucokinase: B5V46_08955.
- D-Glucose 6-phosphate <=> D-Fructose 6-phosphate (R00771, EC 5.3.1.9). Catalysed by glucose-6-phosphate isomerase: B5V46_06755.
- Cellobiose => D-Glucose. Cellobiose + H2O <=> 2 D-Glucose (R00306, EC 3.2.1.21). Catalysed by beta-glucosidase: B5V46_10855; beta-glucosidase: B5V46_08960.
- Cellodextrin => Cellobiose + D-Glucose. Cellodextrin + (n-2) H2O <=> (n-2) D-Glucose + Cellobiose (R02887, EC 3.2.1.21). Catalysed by beta-glucosidase: B5V46_10855; beta-glucosidase: B5V46_08960.
- Starch => D-Glucose. Starch + H2O <=> D-Glucose + Starch (R01790, EC 3.2.1.3). Catalysed by glucoamylase: B5V46_10865.
- Maltose => D-Glucose. Maltose + H2O <=> 2 D-Glucose (R00028, EC 3.2.1.20). Catalysed by alpha-glucosidase: B5V46_08980.
- Maltose => D-Glucose + Amylose. Amylose + n D-Glucose <=> n Maltose (R05196, EC 2.4.1.25). Catalysed by 4-alpha-glucanotransferase: B5V46_08880.
- Dextrin => D-Glucose. Dextrin + H2O <=> D-Glucose + Dextrin (R01791, EC 3.2.1.3). Catalysed by glucoamylase: B5V46_10865.
- Sucrose => D-Glucose + D-Fructose. Sucrose + H2O <=> D-Fructose + D-Glucose (R00801, EC 3.2.1.20). Catalysed by alpha-glucosidase: B5V46_08980.
- D-Fructose => D-Fructose 6-phosphate. ATP + D-Fructose <=> ADP + D-Fructose 6-phosphate (R00760, EC 2.7.1.4). Catalysed by fructokinase: B5V46_04915.
- Sucrose <=> D-Fructose + D-Glucose 1-phosphate. Sucrose + Orthophosphate <=> D-Fructose + D-Glucose 1-phosphate (R00803, EC 2.4.1.7). Catalysed by sucrose phosphorylase: B5V46_15315.
- beta-D-Glucoside => D-Glucose. beta-D-Glucoside + H2O <=> D-Glucose + ROH (R03527, EC 3.2.1.21). Catalysed by beta-glucosidase: B5V46_10855; beta-glucosidase: B5V46_08960.

This pathway is Starch and sucrose metabolism - Rhodovulum sp. MB263.
KEGG pathway rhm00500
Class: Metabolism > Carbohydrate metabolism

[Modules complete in this genome]
- Glycogen biosynthesis, glucose-1P => glycogen/starch (M00854)
